Cardiolipin Biosynthesis CL(a-15:0/a-17:0/a-17:0/i-22:0) (SMP0366737)

Organism: Homo sapiens
Category: Metabolite Pathway / Metabolic

Description
Cardiolipin (CL) is an important component of the inner mitochondrial membrane where it constitutes about 20% of the total lipid composition. It is essential for the optimal function of numerous enzymes that are involved in mitochondrial energy metabolism (Wikipedia). Cardiolipin biosynthesis occurs mainly in the mitochondria, but there also exists an alternative synthesis route for CDP-diacylglycerol that takes place in the endoplasmic reticulum. This second route may supplement this pathway. All membrane-localized enzymes are coloured dark green in the image. First, dihydroxyacetone phosphate (or glycerone phosphate) from glycolysis is used by the cytosolic enzyme glycerol-3-phosphate dehydrogenase [NAD(+)] to synthesize sn-glycerol 3-phosphate. Second, the mitochondrial outer membrane enzyme glycerol-3-phosphate acyltransferase esterifies an acyl-group to the sn-1 position of sn-glycerol 3-phosphate to form 1-acyl-sn-glycerol 3-phosphate (lysophosphatidic acid or LPA). Third, the enzyme 1-acyl-sn-glycerol-3-phosphate acyltransferase converts LPA into phosphatidic acid (PA or 1,2-diacyl-sn-glycerol 3-phosphate) by esterifying an acyl-group to the sn-2 position of the glycerol backbone. PA is then transferred to the inner mitochondrial membrane to continue cardiolipin synthesis. Fourth, magnesium-dependent phosphatidate cytidylyltransferase catalyzes the conversion of PA into CDP-diacylglycerol. Fifth, CDP-diacylglycerol--glycerol-3-phosphate 3-phosphatidyltransferase synthesizes phosphatidylglycerophosphate (PGP). Sixth, phosphatidylglycerophosphatase and protein-tyrosine phosphatase dephosphorylates PGP to form phosphatidylglycerol (PG). Last, cardiolipin synthase catalyzes the synthesis of cardiolipin by transferring a phosphatidyl group from a second CDP-diacylglycerol to PG. It requires a divalent metal cation cofactor.

Reactions among these elements
1. Dihydroxyacetone phosphate + NADH => Glycerol 3-phosphate + NAD; enzyme: Glycerol-3-phosphate dehydrogenase [NAD(+)], cytoplasmic (GPD1)

Proteins
Glycerol-3-phosphate dehydrogenase [NAD(+)], cytoplasmic (GPD1, P21695); 1-Acyl-sn-glycerol-3-phosphate acyltransferase epsilon (AGPAT5, Q9NUQ2); Phosphatidate cytidylyltransferase 2 (CDS2, O95674); CDP-diacylglycerol--glycerol-3-phosphate 3-phosphatidyltransferase, mitochondrial (PGS1, Q32NB8); Phosphatidylglycerophosphatase and protein-tyrosine phosphatase 1 (PTPMT1, Q8WUK0); Cardiolipin synthase (CRLS1, Q9UJA2); Glycerol-3-phosphate acyltransferase

Genes in the diagram
GPAM

Metabolites
Anteisoheptadecanoyl-CoA; Anteisopentadecanoyl-CoA; CDP-DG(a-15:0/a-17:0); CDP-DG(a-17:0/i-22:0); Coenzyme A; Cytidine monophosphate; Cytidine triphosphate; Dihydroxyacetone phosphate; Glycerol 3-phosphate; Hydrogen Ion; NAD; NADH; PG(16:0/16:0); Phosphate; Pyrophosphate; Water

References
PMID 16678169, PMID 21173190, PMID 22409430, PMID 16460752, PMID 24549054, PMID 7772607, PMID 14702039, PMID 17974005